Aminosugar metabolism in Bacillus amyloliquefaciens XH7
Subsystem of AGORA2 Bacillus amyloliquefaciens XH7, a genome-scale metabolic model of Bacillus amyloliquefaciens XH7, version 2.01. It holds 13 reactions and 13 genes.

1. N-Acetylglucosamine-6-Phosphate Deacetylase, EC 3.5.1.25
   N-acetyl-D-glucosamine 6-phosphate(2-) + H2O -> Acetate + D-Glucosamine 6-phosphate  (cytosol)
   Genes: BAXH7_RS17155

2. Glucosamine-6-Phosphate Deaminase, EC 3.5.99.6
   D-Glucosamine 6-phosphate + H2O -> D-Fructose 6-phosphate + Ammonium  (cytosol)
   Genes: BAXH7_RS17160

3. Glutamine-Fructose-6-Phosphate Transaminase, EC 2.6.1.16
   D-Fructose 6-phosphate + L-glutamine -> D-Glucosamine 6-phosphate + L-glutamate  (cytosol)
   Genes: BAXH7_RS01040

4. Hexosaminidase, EC 3.2.1.52
   N,N-diacetylchitobiose + H2O <-> 2 N-acetyl-D-glucosamine  (cytosol)
   Genes: BAXH7_RS00960

5. CDPglucose 4,6-hydro-lyase, EC 4.2.1.45
   CDPglucose -> CDP-4-dehydro-6-deoxy-D-glucose + H2O  (cytosol)
   Genes: BAXH7_RS03380

6. UDP-N-Acetylglucosamine Diphosphorylase, EC 2.7.7.23
   N-Acetyl-D-glucosamine 1-phosphate + H+ + UTP -> Diphosphate + UDP-N-acetyl-alpha-D-glucosamine(2-)  (cytosol)
   Genes: BAXH7_RS00285 and BAXH7_RS00285

7. UDP-N-acetylglucosamine 2-epimerase, EC 5.1.3.14
   UDP-N-acetyl-alpha-D-glucosamine(2-) <-> UDP-N-acetyl-D-mannosamine  (cytosol)
   Genes: BAXH7_RS17470

8. beta-1,4-N-acetylmannosaminyltransferase, EC 2.4.1.187
   UDP-N-acetyl-D-mannosamine + Undecaprenyl diphospho N-acetyl-glucosamine <-> N-Acetyl-beta-D-mannosaminyl-1,4-N-acetyl-D- glucosaminyldiphosphoundecaprenol + H+ + UDP  (cytosol)
   Genes: BAXH7_RS17505

9. UDP-N-acetyl-D-glucosamine 2-epimerase (Hydrolysis), EC 3.2.1.183, 5.1.3.14, 5.1.3.7
   H2O + UDP-N-acetyl-alpha-D-glucosamine(2-) <-> N-acetyl-D-mannosamine + H+ + UDP  (cytosol)
   Genes: BAXH7_RS17470

10. N-acetylneuraminate synthase, EC 2.5.1.56, 4.1.3.19
   N-acetyl-D-mannosamine + H2O + Phosphoenolpyruvate -> N-acetylneuraminate + phosphate  (cytosol)
   Genes: BAXH7_RS18535

11. CMP Sialic Acid Synthase, EC 2.7.7.43
   N-acetylneuraminate + CTP -> CMP-N-acetyl-beta-neuraminate(2-) + Diphosphate  (cytosol)
   Genes: BAXH7_RS18525

12. UDP-N-Acetylglucosamine 4-Epimerase, EC 5.1.3.7
   UDP-N-acetyl-alpha-D-glucosamine(2-) <-> UDP-N-acetyl-D-galactosamine(2-)  (cytosol)
   Genes: BAXH7_RS19020

13. UDP-N-acetylglucosamine 1-carboxyvinyltransferase (EC 2.5.1.7)
   Phosphoenolpyruvate + UDP-N-acetyl-alpha-D-glucosamine(2-) <-> phosphate + UDP-N-acetyl-3-O-(1-carboxyvinyl)-D-glucosamine  (cytosol)
   Genes: BAXH7_RS18000 or BAXH7_RS18170

Genes: BAXH7_RS18535, BAXH7_RS17155, BAXH7_RS00960, BAXH7_RS03380, BAXH7_RS18525, BAXH7_RS17160, BAXH7_RS01040, BAXH7_RS17505, BAXH7_RS17470, BAXH7_RS19020, BAXH7_RS18000, BAXH7_RS18170, BAXH7_RS00285